One subsystem of iJO1366_updated (auz107/DS_Lab), a genome-scale metabolic model of Escherichia coli str. K-12 substr. MG1655: 13 reactions and 25 genes.

1. alanyl aminopeptidase (cys-gly), EC 3.4.11.2
   Cys-Gly + H2O -> L-Cysteine + Glycine  (cytoplasm)
   Genes: pepD or pepN or pepA or pepB

2. Cysteine Desulfhydrase, EC 4.1.99.1
   L-Cysteine + H2O -> Hydrogen sulfide + Ammonium + Pyruvate  (cytoplasm)
   Genes: tnaA or metC

3. cysteine synthase, EC 2.5.1.47, 2.5.1.65
   O-Acetyl-L-serine + Hydrogen sulfide -> Acetate + L-Cysteine + H+  (cytoplasm)
   Genes: cysK or cysM

4. D-cysteine desulfhydrase, EC 4.4.1.15
   D-Cysteine + H2O -> Hydrogen sulfide + Ammonium + Pyruvate  (cytoplasm)
   Genes: dcyD

5. L-cysteine sulfinic acid desulfurase, EC 4.1.1.12
   3-Sulfino-L-alanine + 2 H+ -> L-Alanine + sulfur dioxide  (cytoplasm)
   Genes: csdA

6. 3-mercaptopyruvate sulfurtransferase, EC 2.8.1.2
   Hydrogen cyanide + Mercaptopyruvate -> H+ + Pyruvate + Thiocyanate  (cytoplasm)
   Genes: sseA

7. Sulfate adenyltransferase, EC 2.7.7.4
   ATP + GTP + H2O + Sulfate -> Adenosine 5'-phosphosulfate + GDP + Phosphate + Diphosphate  (cytoplasm)
   Genes: cysN and cysD

8. adenylyl-sulfate kinase, EC 2.7.1.25
   Adenosine 5'-phosphosulfate + ATP -> ADP + H+ + 3'-Phosphoadenylyl sulfate  (cytoplasm)
   Genes: cysC

9. phosphoadenylyl-sulfate reductase (thioredoxin), EC 1.8.4.8
   3'-Phosphoadenylyl sulfate + Reduced thioredoxin -> 2 H+ + Adenosine 3',5'-bisphosphate + Sulfite + Oxidized thioredoxin  (cytoplasm)
   Genes: (cysH and trxC) or (cysH and trxA)

10. 3',5'-bisphosphate nucleotidase, EC 3.1.3.7
   H2O + Adenosine 3',5'-bisphosphate -> AMP + Phosphate  (cytoplasm)
   Genes: cysQ

11. sulfite reductase (NADPH2), EC 1.8.2.2
   5 H+ + 3 NADPH + Sulfite -> 3 H2O + Hydrogen sulfide + 3 NADP+  (cytoplasm)
   Genes: cysI and cysJ

12. phosphoadenylyl-sulfate reductase (glutaredoxin), EC 1.8.4.8
   glutaredoxin (reduced) + 3'-Phosphoadenylyl sulfate -> glutaredoxin (oxidized) + 2 H+ + Adenosine 3',5'-bisphosphate + Sulfite  (cytoplasm)
   Genes: (cysH and grxA) or (cysH and grxB) or (cysH and grxD) or (cysH and grxC)

13. serine O-acetyltransferase, EC 2.3.1.30
   Acetyl-CoA + L-Serine <-> O-Acetyl-L-serine + CoA  (cytoplasm)
   Genes: cysE

Genes: cysC, pepD, pepN, pepA, pepB, cysQ, dcyD, tnaA, metC, cysK, cysM, csdA, sseA, cysH, trxC, trxA, grxA, grxB, grxD, grxC, cysN, cysD, cysE, cysI, cysJ

Subsystem: Cysteine Metabolism